SRR22360846_bin.1 (ParkinsonLab/Chicken_microbiome): putrescine degradation V
Organism: an organism or community that the file does not name
3 reactions and 1 gene.

- 2 H+ + NADH + beta-Alanine <-> H2O + NAD + 3-Aminopropanal in the cytosol. 3-aminopropanal:NAD+ oxidoreductase (EC 1.2.1.19, 1.5.1.35), encoded by k141_73194_12475_11051.
- H2O + NAD + 4-Aminobutanal -> 2 H+ + NADH + GABA in the cytosol. 4-aminobutanal:NAD+ 1-oxidoreductase (EC 1.2.1.19, 1.5.1.35), encoded by k141_73194_12475_11051.
- 2 H2O + NAD + 1-Pyrroline -> 2 H+ + NADH + GABA in the cytosol. 1-pyrroline dehydrogenase (EC 1.2.1.19, 1.5.1.35), encoded by k141_73194_12475_11051.